EMBL GEMs Anaerobacillus macyae DSM 16346: TCA cycle
Organism: Anaerobacillus macyae DSM 16346
3 reactions and 6 genes.
The model file names no subsystems; reactions are grouped by the subsystem or pathway that their identifiers have in BiGG, VMH, KEGG or MetaCyc, so a group may be only a fragment of its pathway.

1. 2-oxoglutarate synthase (rev) (OOR3r), EC 1.2.7.3
   2-Oxoglutarate + CoA + H+ + Oxidized ferredoxin → CO2 + Succinyl-CoA + Reduced ferredoxin  (cytosol)
   Genes: PQ475_RS09410 and PQ475_RS09405

2. Pyruvate carboxylase (PC), EC 6.4.1.1
   ATP + Bicarbonate + Pyruvate → ADP + H+ + Oxaloacetate + Phosphate  (cytosol)
   Genes: PQ475_RS08645 or PQ475_RS08640 or pyc

3. Pyruvate dehydrogenase (dihydrolipoamide dehydrogenase) reversible (PDHcr), EC 1.8.1.4
   NAD+ + Dihydrolipoamide → H+ + NADH + Lipoamide  (cytosol)
   Genes: PQ475_RS03330